KBase model GCF_000832905.1: Nicotinate and nicotinamide metabolism
Organism: Heyndrickxia coagulans DSM 1 = ATCC 7050
10 reactions and 10 genes.
The model file names no subsystems; reactions are grouped by the subsystem or pathway that their identifiers have in BiGG, VMH, KEGG or MetaCyc, so a group may be only a fragment of its pathway.

1. N-Ribosylnicotinamide:orthophosphate ribosyltransferase (rxn01646_c0), EC 2.4.2.1
   Phosphate + N-Ribosylnicotinamide ⇌ H+ + Nicotinamide + Ribose 1-phosphate  (cytosol)
   Genes: BF29_RS08225 and deoD

2. Nicotinamide amidohydrolase (rxn00938_c0), EC 3.5.1.19, 3.5.1.4
   H2O + Nicotinamide → NH3 + Niacin  (cytosol)
   Genes: BF29_RS09535

3. Nicotinate D-ribonucleoside:orthophosphate ribosyltransferase (rxn01647_c0), EC 2.4.2.1
   Phosphate + Nicotinate D-ribonucleoside ⇌ H+ + Niacin + Ribose 1-phosphate  (cytosol)
   Genes: BF29_RS08225 and deoD

4. Nicotinate D-ribonucleotide:diphosphate phosphoribosyltransferase (rxn01265_c0), EC 2.4.2.11
   PPi + Nicotinate ribonucleotide ⇌ PRPP + Niacin  (cytosol)
   Genes: BF29_RS09530

5. Nicotinate-nucleotide:pyrophosphate phosphoribosyltransferase (carboxylating) (rxn02402_c0), EC 2.4.2.19
   H+ + PRPP + Quinolinate → CO2 + PPi + Nicotinate ribonucleotide  (cytosol)
   Genes: nadC

6. ATP:nicotinamide-nucleotide adenylyltransferase (rxn02155_c0), EC 2.7.7.1, 2.7.7.18
   ATP + Nicotinate ribonucleotide ⇌ PPi + Deamido-NAD  (cytosol)
   Genes: BF29_RS04085

7. deamido-NAD+:ammonia ligase (AMP-forming) (rxn00138_c0), EC 6.3.1.5, 6.3.5.1
   ATP + NH3 + Deamido-NAD → NAD + PPi + AMP + 2 H+  (cytosol)
   Genes: nadE

8. ATP:NAD+ 2'-phosphotransferase (rxn00077_c0), EC 2.7.1.23
   ATP + NAD ⇌ NADP + ADP + H+  (cytosol)
   Genes: BF29_RS16445

9. L-aspartate:oxygen oxidoreductase (rxn00338_c0), EC 1.4.3.16
   O2 + L-Aspartate → H2O2 + H+ + Iminoaspartate  (cytosol)
   Genes: nadB

10. glycerone phosphate:iminosuccinate alkyltransferase (cyclizing) (rxn02988_c0), EC 2.5.1.72
   Glycerone-phosphate + Iminoaspartate → 2 H2O + Phosphate + Quinolinate  (cytosol)
   Genes: nadA

Genes: nadA, nadC, BF29_RS09535, BF29_RS04085, BF29_RS08225, deoD, BF29_RS09530, BF29_RS16445, nadB, nadE